One subsystem of Lactobacillus vaccinostercus DSM 20634 (Tjmoutinho/Lactobacillus), a genome-scale metabolic model of Paucilactobacillus vaccinostercus DSM 20634: 43 reactions and 43 genes.
The model file names no subsystems; reactions are grouped by the subsystem or pathway that their identifiers have in BiGG, VMH, KEGG or MetaCyc, so a group may be only a fragment of its pathway.

reaction | equation | compartment | EC | gene rule | PMID
ATP:CMP phosphotransferase | ATP + CMP + H+ <=> ADP + CDP | cytosol | 2.7.4.14, 2.7.4.25 | 1423813_._3_._peg_._2125 | -
2'-Deoxycytidine diphosphate:oxidized-thioredoxin 2'-oxidoreductase | CDP + trdrd => H2O + dCDP + trdox | cytosol | 1.17.4.1 | (1423813_._3_._peg_._1048 or 1423813_._3_._peg_._2367) and (1423813_._3_._peg_._2368 or 1423813_._3_._peg_._535) and (1423813_._3_._peg_._2370 or 1423813_._3_._peg_._534) | -
ATP:dCDP phosphotransferase | ATP + dCDP <=> ADP + dCTP | cytosol | 2.7.4.6 | 1423813_._3_._peg_._1709 | -
ATP:dCMP phosphotransferase | ATP + H+ + dCMP <=> ADP + dCDP | cytosol | 2.7.4.14, 2.7.4.25 | 1423813_._3_._peg_._2125 | -
NADPH:oxidized-thioredoxin oxidoreductase | NADPH + H+ + trdox <=> NADP + trdrd | cytosol | 1.6.4.5, 1.8.1.9 | 1423813_._3_._peg_._1736 or 1423813_._3_._peg_._570 | -
2'-Deoxyuridine 5'-triphosphate:oxydized-thioredoxin 2'-oxidoreductase | CTP + trdrd => H2O + dCTP + trdox | cytosol | 1.17.4.2 | 1423813_._3_._peg_._986 | -
2'-Deoxyuridine 5'-triphosphate:oxydized-thioredoxin 2'-oxidoreductase | UTP + trdrd => H2O + dUTP + trdox | cytosol | 1.17.4.2 | 1423813_._3_._peg_._986 | -
ATP:dUDP phosphotransferase | ATP + dUDP <=> ADP + dUTP | cytosol | 2.7.4.6 | 1423813_._3_._peg_._1709 | -
dUTP nucleotidohydrolase | H2O + dUTP => PPi + 2 H+ + dUMP | cytosol | 3.6.1.19, 3.6.1.23 | 1423813_._3_._peg_._519 or 1423813_._3_._peg_._1962 | -
ATP:deoxyuridine 5'-phosphotransferase | ATP + Deoxyuridine <=> ADP + H+ + dUMP | cytosol | 2.7.1.21 | 1423813_._3_._peg_._645 | -
ATP:dUMP phosphotransferase | ATP + H+ + dUMP <=> ADP + dUDP | cytosol | 2.7.4.4, 2.7.4.9 | 1423813_._3_._peg_._2251 | -
5,10-Methylenetetrahydrofolate:dUMP C-methyltransferase | 5-10-Methylenetetrahydrofolate + dUMP => dTMP + Dihydrofolate | cytosol | 2.1.1.45 | 1423813_._3_._peg_._2134 | -
ATP:thymidine 5'-phosphotransferase | ATP + Thymidine <=> ADP + H+ + dTMP | cytosol | 2.7.1.21 | 1423813_._3_._peg_._645 | -
ATP:dTMP phosphotransferase | ATP + H+ + dTMP <=> ADP + dTDP | cytosol | 2.7.4.12, 2.7.4.13, 2.7.4.9 | 1423813_._3_._peg_._543 | -
ATP:dTDP phosphotransferase | ATP + dTDP <=> ADP + TTP | cytosol | 2.7.4.6 | 1423813_._3_._peg_._1709 | -
2'-Deoxyuridine 5'-diphosphate:oxidized-thioredoxin 2'-oxidoreductase | UDP + trdrd => H2O + dUDP + trdox | cytosol | 1.17.4.1 | (1423813_._3_._peg_._1048 or 1423813_._3_._peg_._2367) and (1423813_._3_._peg_._2368 or 1423813_._3_._peg_._535) and (1423813_._3_._peg_._2370 or 1423813_._3_._peg_._534) | -
ATP:CDP phosphotransferase | ATP + CDP <=> ADP + CTP | cytosol | 2.7.4.6 | 1423813_._3_._peg_._1709 | -
UTP:ammonia ligase(ADP-forming) | ATP + NH3 + UTP <=> ADP + Phosphate + CTP + 2 H+ | cytosol | 6.3.4.2 | 1423813_._3_._peg_._1228 or 1423813_._3_._peg_._576 | -
dCMP aminohydrolase | H2O + H+ + dCMP => NH3 + dUMP | cytosol | 3.5.4.12 | 1423813_._3_._peg_._2489 | -
Orotidine-5'-phosphate:diphosphate phospho-alpha-D-ribosyl-transferase | PRPP + Orotate => PPi + H+ + Orotidylic acid | cytosol | 2.4.2.10 | 1423813_._3_._peg_._1992 or 1423813_._3_._peg_._1762 | -
orotidine-5'-phosphate carboxy-lyase (UMP-forming) | H+ + Orotidylic acid => CO2 + UMP | cytosol | 4.1.1.23 | 1423813_._3_._peg_._1991 | -
GTP:uridine 5'-phosphotransferase | GTP + Uridine <=> GDP + H+ + UMP | cytosol | 2.7.1.48 | 1423813_._3_._peg_._911 | -
ATP:UMP phosphotransferase | ATP + H+ + UMP <=> ADP + UDP | cytosol | 2.7.4.14, 2.7.4.22, 2.7.4.4 | 1423813_._3_._peg_._1547 or 1423813_._3_._peg_._2251 | -
ATP:uridine 5'-phosphotransferase | ATP + Uridine <=> ADP + H+ + UMP | cytosol | 2.7.1.48 | 1423813_._3_._peg_._911 | -
ITP:uridine 5'-phosphotransferase | ITP + Uridine <=> H+ + IDP + UMP | cytosol | 2.7.1.48 | 1423813_._3_._peg_._911 | -
ITP:cytidine 5'-phosphotransferase | ITP + Cytidine <=> CMP + H+ + IDP | cytosol | 2.7.1.48 | 1423813_._3_._peg_._2125 | -
(S)-Dihydroorotate amidohydrolase | H2O + S-Dihydroorotate <=> H+ + N-Carbamoyl-L-aspartate | cytosol | 3.5.2.3 | 1423813_._3_._peg_._1987 | -
GTP:cytidine 5'-phosphotransferase | GTP + Cytidine <=> GDP + CMP + H+ | cytosol | 2.7.1.-, 2.7.1.48 | 1423813_._3_._peg_._911 | -
5-Methylcytosine aminohydrolase | H2O + H+ + 5-Methylcytosine => NH3 + Thymine | cytosol | 3.5.4.1 | 1423813_._3_._peg_._1145 | -
hydrogen-carbonate:L-glutamine amido-ligase (ADP-forming, carbamate-phosphorylating) | H2O + 2 ATP + L-Glutamine + H2CO3 => 2 ADP + Phosphate + L-Glutamate + 2 H+ + Carbamoylphosphate | cytosol | 6.3.5.5 | (1423813_._3_._peg_._1858 or 1423813_._3_._peg_._1988 or 1423813_._3_._peg_._2196) and (1423813_._3_._peg_._1859 or 1423813_._3_._peg_._1989 or 1423813_._3_._peg_._2195) | -
Carbamoyl-phosphate:L-aspartate carbamoyltransferase | L-Aspartate + Carbamoylphosphate => Phosphate + H+ + N-Carbamoyl-L-aspartate | cytosol | 2.1.3.2 | 1423813_._3_._peg_._1986 | -
ATP:cytidine 5'-phosphotransferase | ATP + Cytidine <=> ADP + CMP + H+ | cytosol | 2.7.1.-, 2.7.1.213, 2.7.1.48 | 1423813_._3_._peg_._911 | -
Deoxycytidine aminohydrolase | H2O + H+ + Deoxycytidine => NH3 + Deoxyuridine | cytosol | 3.5.4.14, 3.5.4.5 | 1423813_._3_._peg_._2259 | -
deoxyuridine:orthophosphate 2-deoxy-D-ribosyltransferase | Phosphate + Deoxyuridine <=> Uracil + deoxyribose-1-phosphate | cytosol | 2.4.2.1, 2.4.2.23, 2.4.2.3 | 1423813_._3_._peg_._1078 or 1423813_._3_._peg_._1076 | -
uracil hydro-lyase (adding D-ribose 5-phosphate;pseudouridine-5'-phosphate-forming) | Uracil + ribose-5-phosphate => H2O + Pseudouridine 5'-phosphate | cytosol | 3.2.-.-, 4.2.1.70 | (1423813_._3_._peg_._1617 or 1423813_._3_._peg_._2197) and 1423813_._3_._peg_._2120 and 1423813_._3_._peg_._948 | -
UMP:diphosphate phospho-alpha-D-ribosyltransferase | Uracil + PRPP => PPi + H+ + UMP | cytosol | 2.4.2.9 | 1423813_._3_._peg_._1985 and 1423813_._3_._peg_._650 | -
Uridine:phosphate alpha-D-ribosyltransferase | Phosphate + Uridine <=> Uracil + Ribose 1-phosphate | cytosol | 2.4.2.2, 2.4.2.3 | 1423813_._3_._peg_._1076 | -
Cytidine:orthophosphate alpha-D-ribosyltransferase | Phosphate + Cytidine <=> Cytosine + Ribose 1-phosphate | cytosol | 2.4.2.2 | 1423813_._3_._peg_._1076 | -
Cytosine aminohydrolase | H2O + H+ + Cytosine => NH3 + Uracil | cytosol | 3.5.4.1 | 1423813_._3_._peg_._1145 | -
Cytidine aminohydrolase | H2O + H+ + Cytidine => NH3 + Uridine | cytosol | 3.5.4.5 | 1423813_._3_._peg_._2259 | -
ATP:UDP phosphotransferase | ATP + UDP <=> ADP + UTP | cytosol | 2.7.4.6 | 1423813_._3_._peg_._1709 | -
UTP:L-glutamine amido-ligase (ADP-forming) | H2O + ATP + L-Glutamine + UTP => ADP + Phosphate + L-Glutamate + CTP + 2 H+ | cytosol | 6.3.4.2 | 1423813_._3_._peg_._1228 or 1423813_._3_._peg_._576 | -
UTP:cytidine 5'-phosphotransferase | UTP + Cytidine <=> UDP + CMP + H+ | cytosol | 2.7.1.48 | 1423813_._3_._peg_._911 | -

Subsystem: Pyrimidine metabolism